ah2.chip6.200301_constrained (YahyaFarooqi/AntiGEM): Methionine Metabolism
Organism: Bacillus subtilis subsp. subtilis str. 168
7 reactions and 6 genes.
The model file names no subsystems; reactions are grouped by the subsystem or pathway that their identifiers have in BiGG, VMH, KEGG or MetaCyc, so a group may be only a fragment of its pathway.

1. Cytosine 5 methyltransferase (CYTOM), EC 2.1.1.37
   5-Methylcytosine + S-Adenosyl-L-homocysteine + H+ => S-Adenosyl-L-methionine + Cytosine  (cytosol)
   Genes: mtbP

2. Homoserine O-succinyltransferase (HSST), EC 2.3.1.46
   L-Homoserine + Succinyl-CoA => CoA + O-Succinyl-L-homoserine  (cytosol)
   Genes: metAA

3. O succinylhomoserine lyase  H2S (SHSL2), EC 2.5.1.48, 2.5.1.-
   Hydrogen sulfide + O-Succinyl-L-homoserine => L-Homocysteine + Succinate  (cytosol)
   Genes: metI

4. Cystathionine beta synthase (CYSTS), EC 4.2.1.22
   L-Homocysteine + L-Serine => L-Cystathionine + H2O  (cytosol)
   Genes: mccA

5. Cystathionine g lyase (CYSTGL), EC 4.4.1.1
   L-Cystathionine + H2O => 2-Oxobutanoate + L-Cysteine + Ammonium  (cytosol)
   Genes: mccB

6. Methionine synthase (METS), EC 2.1.1.13
   5-Methyltetrahydrofolate + L-Homocysteine => H+ + L-Methionine + 5,6,7,8-Tetrahydrofolate  (cytosol)
   Genes: metE

7. O succinylhomoserine lyase  elimination   reversible (SHSL4r), EC 4.2.99.9, 2.5.1.48
   H2O + O-Succinyl-L-homoserine => 2-Oxobutanoate + H+ + Ammonium + Succinate  (cytosol)
   Genes: metI